One subsystem of Andres (Talon-Jost/SynCom), a genome-scale metabolic model of an organism or community that the file does not name: 9 reactions and 13 genes.

reaction | equation | compartment | EC | gene rule | PMID
2-Phosphoglycolate phosphohydrolase | H2O + 2-Phosphoglycolate => Phosphate + Glycolate | cytosol | 3.1.3.18 | gnl_DSMZ_unitig_0_quiver_consensus_6371438_6370623 | -
Glycolate:NAD+ oxidoreductase | NAD + Glycolate => H+ + Glyoxalate + NADH | cytosol | 1.1.1.26 | gnl_DSMZ_unitig_0_quiver_consensus_2787574_2786663 or gnl_DSMZ_unitig_0_quiver_consensus_5876815_5877762 | -
Glycolate oxidase | Glycolate + Ubiquinone-8 => Glyoxalate + Ubiquinol-8 | cytosol | 1.1.99.14 | gnl_DSMZ_unitig_0_quiver_consensus_4374407_4375903 and gnl_DSMZ_unitig_0_quiver_consensus_4375921_4376967 and gnl_DSMZ_unitig_0_quiver_consensus_4376974_4378188 | -
Glycolate:(FAD) 2-oxidoreductase | H+ + FAD + Glycolate => Glyoxalate + FADH2 | cytosol | 1.1.99.14 | gnl_DSMZ_unitig_0_quiver_consensus_4374407_4375903 and gnl_DSMZ_unitig_0_quiver_consensus_4375921_4376967 and gnl_DSMZ_unitig_0_quiver_consensus_4376974_4378188 | -
D-Glycerate:NAD+ 2-oxidoreductase | NAD + Glycerate <=> H+ + NADH + Hydroxypyruvate | cytosol | 1.1.1.26 | gnl_DSMZ_unitig_0_quiver_consensus_1137549_1136587 or gnl_DSMZ_unitig_0_quiver_consensus_2787574_2786663 or gnl_DSMZ_unitig_0_quiver_consensus_3906956_3907873 or gnl_DSMZ_unitig_0_quiver_consensus_5876815_5877762 | -
ATP:(R)-glycerate 3-phosphotransferase | ATP + Glycerate => H+ + ADP + 3-Phosphoglycerate | cytosol | 2.7.1.31 | gnl_DSMZ_unitig_0_quiver_consensus_3936445_3935327 | -
ATP:(R)-glycerate 2-phosphotransferase | ATP + Glycerate => H+ + ADP + 2-Phospho-D-glycerate | cytosol | 2.7.1.31 | gnl_DSMZ_unitig_0_quiver_consensus_1863916_1862669 or gnl_DSMZ_unitig_0_quiver_consensus_3936445_3935327 | -
5,10-Methylenetetrahydrofolate:glycine hydroxymethyltransferase | H2O + Glycine + 5-10-Methylenetetrahydrofolate <=> L-Serine + Tetrahydrofolate | cytosol | 2.1.2.1 | gnl_DSMZ_unitig_0_quiver_consensus_3557862_3559133 or gnl_DSMZ_unitig_0_quiver_consensus_6111511_6112755 or gnl_DSMZ_unitig_0_quiver_consensus_6486741_6485491 | -
5,10-methylenetetrahydromethanopterin:glycine hydroxymethyltransferase | L-Serine + H4MPT => H2O + Glycine + 5,10-Methylenetetrahydromethanopterin | cytosol | 2.1.2.1 | gnl_DSMZ_unitig_0_quiver_consensus_3557862_3559133 or gnl_DSMZ_unitig_0_quiver_consensus_6111511_6112755 or gnl_DSMZ_unitig_0_quiver_consensus_6486741_6485491 | - Closed in the default model.

Genes: gnl_DSMZ_unitig_0_quiver_consensus_2787574_2786663, gnl_DSMZ_unitig_0_quiver_consensus_5876815_5877762, gnl_DSMZ_unitig_0_quiver_consensus_3557862_3559133, gnl_DSMZ_unitig_0_quiver_consensus_6111511_6112755, gnl_DSMZ_unitig_0_quiver_consensus_6486741_6485491, gnl_DSMZ_unitig_0_quiver_consensus_6371438_6370623, gnl_DSMZ_unitig_0_quiver_consensus_1137549_1136587, gnl_DSMZ_unitig_0_quiver_consensus_3906956_3907873, gnl_DSMZ_unitig_0_quiver_consensus_3936445_3935327, gnl_DSMZ_unitig_0_quiver_consensus_1863916_1862669, gnl_DSMZ_unitig_0_quiver_consensus_4374407_4375903, gnl_DSMZ_unitig_0_quiver_consensus_4375921_4376967, gnl_DSMZ_unitig_0_quiver_consensus_4376974_4378188

Subsystem: photorespiration III